Lipoic acid metabolism in an organism or community that the file does not name
Subsystem of BPE_RA4 (Devlin-Moyer/macaw), a genome-scale metabolic model of an organism or community that the file does not name. It holds 7 reactions and 3 genes.

reaction | equation | compartment | EC | gene rule | PMID
R07766: octanoyl-[acp]:protein N6-octanoyltransferase | Octanoyl-[acp] + Apoprotein <-> Acyl-carrier protein + Protein N6-(octanoyl)lysine | system | 2.3.1.181 | BP0105 | -
R07769: lipoyl-[acp]:protein N6-lipoyltransferase | Lipoyl-[acp] + Apoprotein <-> Acyl-carrier protein + Protein N6-(lipoyl)lysine | system | 2.3.1.181 | BP0105 | -
R07767: protein N6-(octanoyl)lysine:sulfur sulfurtransferase | 2 S-Adenosyl-L-methionine + Protein N6-(octanoyl)lysine + 2 Sulfur donor <-> 2 L-Methionine + 2 5'-Deoxyadenosine + Protein N6-(lipoyl)lysine | system | 2.8.1.8 | BP0106 | -
R07768: octanoyl-[acp]:sulfur sulfurtransferase | 2 S-Adenosyl-L-methionine + Octanoyl-[acp] + 2 Sulfur donor <-> 2 L-Methionine + 2 5'-Deoxyadenosine + Lipoyl-[acp] | system | 2.8.1.8 | BP0106 | -
R07771: rxn07585 | Lipoyl-AMP + Apoprotein <-> AMP + Protein N6-(lipoyl)lysine | system | 6.3.1.20 | BP1297 | -
R11143: [lipoyl-carrier protein]-L-lysine:lipoate ligase (AMP-forming) | ATP + Apoprotein + (R)-Lipoate <-> Diphosphate + AMP + Protein N6-(lipoyl)lysine | system | 6.3.1.20 | BP1297 | -
R07770: ATP:lipoate adenylyltransferase | ATP + (R)-Lipoate <-> Diphosphate + Lipoyl-AMP | system | 6.3.1.20 | BP1297 | -

Genes: BP0105, BP0106, BP1297